SRR9219915.asm1 (Gibbons-Lab/2021_microbiome_course_data): Arginine and proline metabolism
Organism: an organism or community that the file does not name
30 reactions and 20 genes.
The model file names no subsystems; reactions are grouped by the subsystem or pathway that their identifiers have in BiGG, VMH, KEGG or MetaCyc, so a group may be only a fragment of its pathway.

1. 4-aminobutyrate transaminase, EC 2.6.1.19
   4-Aminobutanoate + 2-Oxoglutarate => L-Glutamate + Succinic semialdehyde  (cytosol)
   Genes: k141_27_55

2. N-acetylglutamate synthase, EC 2.3.1.1
   Acetyl-CoA + L-Glutamate => N-Acetyl-L-glutamate + CoA + H+  (cytosol)
   Genes: k141_27_53 or k141_27_54

3. Acetylglutamate kinase, EC 2.7.2.8
   N-Acetyl-L-glutamate + ATP => N-Acetyl-L-glutamyl 5-phosphate + ADP  (cytosol)
   Genes: k141_27_54

4. N-acetyl-g-glutamyl-phosphate reductase, EC 1.2.1.38
   N-Acetyl-L-glutamate 5-semialdehyde + NADP+ + Phosphate <=> N-Acetyl-L-glutamyl 5-phosphate + H+ + NADPH  (cytosol)
   Genes: k141_27_52

5. Acetylornithine transaminase, EC 2.6.1.11
   N2-Acetyl-L-ornithine + 2-Oxoglutarate <=> N-Acetyl-L-glutamate 5-semialdehyde + L-Glutamate  (cytosol)
   Genes: k141_27_55

6. Glutamate 5-kinase, EC 2.7.2.11
   ATP + L-Glutamate => ADP + L-Glutamate 5-phosphate  (cytosol)
   Genes: k141_17_263 or k141_27_92

7. Glutamate-5-semialdehyde dehydrogenase, EC 1.2.1.41
   L-Glutamate 5-phosphate + H+ + NADPH => L-Glutamate 5-semialdehyde + NADP+ + Phosphate  (cytosol)
   Genes: k141_27_92

8. L-glutamate 5-semialdehyde dehydratase (spontaneous)
   L-Glutamate 5-semialdehyde => 1-Pyrroline-5-carboxylate + H2O + H+  (cytosol)
   Genes: none (spontaneous)

9. Pyrroline-5-carboxylate reductase, EC 1.5.1.2
   1-Pyrroline-5-carboxylate + 2 H+ + NADPH => NADP+ + L-Proline  (cytosol)
   Genes: k141_27_403

10. Pyrroline-5-carboxylate reductase(nadh), EC 1.5.1.2, 1.5.99.8
   1-Pyrroline-5-carboxylate + 2 H+ + NADH => NAD+ + L-Proline  (cytosol)
   Genes: k141_27_403

11. Ornithine transaminase, EC 2.6.1.13
   2-Oxoglutarate + Ornithine <=> L-Glutamate 5-semialdehyde + L-Glutamate  (cytosol)
   Genes: k141_27_55

12. Glutamate 5 semialdehyde dehydrogenase, EC 1.2.1.41
   L-Glutamate 5-phosphate + H+ + NADH => L-Glutamate 5-semialdehyde + NAD+ + Phosphate  (cytosol)
   Genes: k141_27_92

13. Succinate-semialdehyde dehydrogenase (NAD), EC 1.2.1.16, 1.2.1.24
   H2O + NAD+ + Succinic semialdehyde => 2 H+ + NADH + Succinate  (cytosol)
   Genes: k141_17_343

14. Succinate-semialdehyde dehydrogenase (NADP), EC 1.2.1.16, 1.2.1.79
   H2O + NADP+ + Succinic semialdehyde => 2 H+ + NADPH + Succinate  (cytosol)
   Genes: k141_17_343

15. Acetylornithine deacetylase, EC 3.5.1.14, 3.5.1.16
   N2-Acetyl-L-ornithine + H2O => Acetate + Ornithine  (cytosol)
   Genes: k141_27_53 or k141_9_20

16. Ornithine carbamoyltransferase, EC 2.1.3.3
   Carbamoyl phosphate + Ornithine <=> L-Citrulline + H+ + Phosphate  (cytosol)
   Genes: k141_27_56

17. Argininosuccinate synthase, EC 6.3.4.5
   L-Aspartate + ATP + L-Citrulline => AMP + N(omega)-(L-Arginino)succinate + H+ + Diphosphate  (cytosol)
   Genes: k141_27_58 or k141_27_59

18. Argininosuccinate lyase, EC 4.3.2.1
   N(omega)-(L-Arginino)succinate <=> L-Arginine + Fumarate  (cytosol)
   Genes: k141_27_468 or k141_27_59

19. L Arginine pyruvate transaminase, EC 2.6.1.84
   L-Arginine + Pyruvate <=> 2-Oxoarginine + L-Alanine  (cytosol)
   Genes: k141_20_13

20. Adenosylmethionine decarboxylase, EC 4.1.1.50
   S-Adenosyl-L-methionine + H+ => S-Adenosylmethioninamine + CO2  (cytosol)

21. Spermidine synthase, EC 2.5.1.16
   S-Adenosylmethioninamine + Putrescine => 5-Methylthioadenosine + H+ + Spermidine  (cytosol)

22. Methylthioadenosine nucleosidase, EC 3.2.2.16, 3.2.2.9
   5-Methylthioadenosine + H2O => 5-Methylthio-D-ribose + Adenine  (cytosol)
   Genes: k141_17_293

23. 5-methylthioribose kinase, EC 2.7.1.100
   5-Methylthio-D-ribose + ATP => 5-Methylthio-5-deoxy-D-ribose 1-phosphate + ADP + H+  (cytosol)

24. 5-methylthioribose-1-phosphate isomerase, EC 5.3.1.23
   5-Methylthio-5-deoxy-D-ribose 1-phosphate <=> 5-Methylthio-5-deoxy-D-ribulose 1-phosphate  (cytosol)

25. 5-Methylthio-5-deoxy-D-ribulose 1-phosphate dehydratase, EC 4.2.1.109
   5-Methylthio-5-deoxy-D-ribulose 1-phosphate => 2,3-diketo-5-methylthio-1-phosphopentane + H2O  (cytosol)

26. Carbamoyl-phosphate synthase (glutamine-hydrolysing), EC 6.3.5.5
   2 ATP + L-Glutamine + H2O + Bicarbonate => 2 ADP + Carbamoyl phosphate + L-Glutamate + 2 H+ + Phosphate  (cytosol)
   Genes: k141_27_238 or k141_27_488 or k141_27_489 or (k141_17_232 and k141_27_488) or (k141_27_488 and k141_27_489)

27. L erythro 4 Hydroxyglutamate2 oxoglutarate aminotransferase, EC 2.6.1.23
   2-Oxoglutarate + L erythro 4 Hydroxyglutamate => 4 Hydroxy 2 oxoglutarate + L-Glutamate  (cytosol)
   Genes: k141_17_264 or k141_20_13

28. L hydroxyproline reductase  NADP, EC 1.5.1.12, 1.5.1.2
   L 1 Pyrroline 3 hydroxy 5 carboxylate + 2 H+ + NADPH <=> Trans 4 Hydroxy L proline + NADP+  (cytosol)
   Genes: k141_27_403

29. Trans-4-Hydroxy-L-proline:NAD+ 5-oxidoreductase Arginine and proline metabolism EC:1.5.1.2, EC 1.5.1.12
   Trans 4 Hydroxy L proline + NAD+ <=> L 1 Pyrroline 3 hydroxy 5 carboxylate + 2 H+ + NADH  (cytosol)
   Genes: k141_27_403

30. L-1-pyrroline-3-hydroxy-5-carboxylate dehydrogenase, EC 1.2.1.88, 1.5.1.12
   L 1 Pyrroline 3 hydroxy 5 carboxylate + 2 H2O + NAD+ => L erythro 4 Hydroxyglutamate + H+ + NADH  (cytosol)

Genes: k141_27_55, k141_27_54, k141_27_53, k141_9_20, k141_27_52, k141_27_468, k141_27_59, k141_27_58, k141_20_13, k141_27_238, k141_27_488, k141_27_489, k141_17_232, k141_17_264, k141_27_92, k141_17_263, k141_27_403, k141_17_293, k141_27_56, k141_17_343